# Cardiolipin Biosynthesis CL(i-15:0/i-15:0/18:0/i-19:0) (SMP0566404, PW599608)

Organism: Bos taurus
Category: Metabolite Pathway / Metabolic
Propagated by homology from SMP0435692

## Reactions among these elements
1. Dihydroxyacetone phosphate + NADH => Glycerol 3-phosphate + NAD; enzyme: Glycerol-3-phosphate dehydrogenase [NAD(+)], cytoplasmic (GPD1)
2. Isopentadecanoyl-CoA + Glycerol 3-phosphate => Coenzyme A + LysoPA(i-15:0/0:0); enzyme: Glycerol-3-phosphate acyltransferase

## Proteins
Glycerol-3-phosphate dehydrogenase [NAD(+)], cytoplasmic (GPD1, Q5EA88); Glycerol-3-phosphate dehydrogenase [NAD(+)], cytoplasmic (GPD1, Q2HJE6); Phosphatidate cytidylyltransferase 2 (CDS2, A0JNC1); CDP-diacylglycerol--glycerol-3-phosphate 3-phosphatidyltransferase, mitochondrial (PGS1, Q2KJ28); Glycerol-3-phosphate acyltransferase; 1-Acyl-sn-glycerol-3-phosphate acyltransferase epsilon; Phosphatidylglycerophosphatase and protein-tyrosine phosphatase 1; Cardiolipin synthase

## Genes in the diagram
GPAM, AGPAT4, PTPMT1, CRLS1

## Metabolites
CDP-DG(i-15:0/i-15:0); Coenzyme A; Cytidine monophosphate; Cytidine triphosphate; Dihydroxyacetone phosphate; Glycerol 3-phosphate; Hydrogen Ion; Isopentadecanoyl-CoA; LysoPA(i-15:0/0:0); NAD; NADH; PA(i-15:0/i-15:0); PG(16:0/16:0); Phosphate; Pyrophosphate; Water

## Description
Cardiolipin (CL) is an important component of the inner mitochondrial membrane where it constitutes about 20% of the total lipid composition. It is essential for the optimal function of numerous enzymes that are involved in mitochondrial energy metabolism (Wikipedia). Cardiolipin biosynthesis occurs mainly in the mitochondria, but there also exists an alternative synthesis route for CDP-diacylglycerol that takes place in the endoplasmic reticulum. This second route may supplement this pathway. All membrane-localized enzymes are coloured dark green in the image. First, dihydroxyacetone phosphate (or glycerone phosphate) from glycolysis is used by the cytosolic enzyme glycerol-3-phosphate dehydrogenase [NAD(+)] to synthesize sn-glycerol 3-phosphate. Second, the mitochondrial outer membrane enzyme glycerol-3-phosphate acyltransferase esterifies an acyl-group to the sn-1 position of sn-glycerol 3-phosphate to form 1-acyl-sn-glycerol 3-phosphate (lysophosphatidic acid or LPA). Third, the enzyme 1-acyl-sn-glycerol-3-phosphate acyltransferase converts LPA into phosphatidic acid (PA or 1,2-diacyl-sn-glycerol 3-phosphate) by esterifying an acyl-group to the sn-2 position of the glycerol backbone. PA is then transferred to the inner mitochondrial membrane to continue cardiolipin synthesis. Fourth, magnesium-dependent phosphatidate cytidylyltransferase catalyzes the conversion of PA into CDP-diacylglycerol. Fifth, CDP-diacylglycerol--glycerol-3-phosphate 3-phosphatidyltransferase synthesizes phosphatidylglycerophosphate (PGP). Sixth, phosphatidylglycerophosphatase and protein-tyrosine phosphatase dephosphorylates PGP to form phosphatidylglycerol (PG). Last, cardiolipin synthase catalyzes the synthesis of cardiolipin by transferring a phosphatidyl group from a second CDP-diacylglycerol to PG. It requires a divalent metal cation cofactor.

## References
PMID 16305752, PMID 16276094, PMID 19393038